Propanoate metabolism in Staphylococcus aureus subsp aureus C427
Subsystem of AGORA2 Staphylococcus aureus subsp aureus C427, a genome-scale metabolic model of Staphylococcus aureus subsp aureus C427, version 2.01. It holds 5 reactions and 7 genes.

1. Acetoacetyl Coenzyme A:Acetate Coa-Transferase (AACOAT), EC 6.2.1.16
   Acetoacetate + ATP + Coenzyme A → Acetoacetyl-CoA + AMP + Diphosphate  (cytosol)
   Genes: (SASG_RS17395 or SASG_RS05445 or SASG_RS17055) and unknown gene

2. 2-Oxobutanoate formate lyase (OBTFL), EC 2.3.1.54
   2-Oxobutanoate + Coenzyme A → Formate + Propanoyl-CoA  (cytosol)
   Genes: SASG_RS17240

3. Phosphate acetyltransferase (PTA2), EC 2.3.1.8
   hydrogenphosphate + Propanoyl-CoA → Coenzyme A + Propanoyl phosphate  (cytosol)
   Genes: SASG_RS05510

4. Propionate kinase (PPAKr), EC 2.7.2.1
   ADP + Propanoyl phosphate ⇌ ATP + Propionate  (cytosol)
   Genes: SASG_RS10855

5. Acetate Coenzyme A Ligase (ADP-Forming) (ACCOAL), EC 6.2.1.13
   ATP + Coenzyme A + Propionate → ADP + hydrogenphosphate + Propanoyl-CoA  (cytosol)
   Genes: SASG_RS10965 and unknown gene